One subsystem of AGORA2 Helicobacter pylori HP250BFii, a genome-scale metabolic model of Helicobacter pylori HP250BFii, version 2.01: 32 reactions and 16 genes.
Reactions are grouped by the subsystem they have in other AGORA2 strains.

1. glucosamine-1-phosphate N-acetyltransferase, EC 2.3.1.157
   Acetyl-CoA + D-Glucosamine 1-phosphate -> N-Acetyl-D-glucosamine 1-phosphate + CoA + H+  (cytoplasm)
   Genes: 1159072.3.1353_5_4.peg
   MetaNetX MNXR2417

2. glutamine synthetase (uaaAgld), EC 6.3.1.2
   ATP + Ammonium + Undecaprenyl-diphospho-N-acetylmuramoyl-(N-acetylglucosamine)-L-alanyl-D-glutamyl-L-lysyl-D-alanyl-D-alanine -> ADP + H+ + phosphate + Undecaprenyl-diphospho-N-acetylmuramoyl-(N-acetylglucosamine)-L-alanyl-D-glutaminyl-L-lysyl-D-alanyl-D-alanine  (cytoplasm)
   Genes: HMPREF1444_RS06445
   MetaNetX MNXR83019

3. Hexadecanoyl(palmitoyl)-glycerol-3-phosphate O-acyltransferase
   Glycerol 3-phosphate + fa6coa,Iso-C16:0 CoA Isohexadecanoyl-CoA <-> 1-hexadecanoyl-sn-glycerol 3-phosphate + CoA  (cytoplasm)
   Genes: HMPREF1444_RS08435 and HMPREF1444_RS07835
   MetaNetX MNXR80496

4. phosphoglucosamine mutase, EC 5.4.2.10
   D-Glucosamine 1-phosphate <-> D-Glucosamine 6-phosphate  (cytoplasm)
   Genes: 1159072.3.360_3.peg or 1159072.3.745_3.peg
   MetaNetX MNXR4183

5. Stearoyl-glycerol-3-phosphate O-acyltransferase
   Glycerol 3-phosphate + Stearoyl-CoA (n-C18:0CoA) -> 1-octadecanoyl-sn-glycerol 3-phosphate + CoA  (cytoplasm)
   Genes: HMPREF1444_RS07835 and HMPREF1444_RS08435
   MetaNetX MNXR92341

6. Tetradecanoyl-CoA(myristoyl)-glycerol-3-phosphate O-acyltransferase
   Glycerol 3-phosphate + Tetradecanoyl-CoA (n-C14:0CoA) <-> 1-tetradecanoyl-sn-glycerol 3-phosphate + CoA  (cytoplasm)
   Genes: HMPREF1444_RS07835 and HMPREF1444_RS08435
   MetaNetX MNXR28660

7. DTDP-4-Dehydrorhamnose 3, 5-Epimerase, EC 5.1.3.13
   dTDP-4-dehydro-6-deoxy-alpha-D-glucose(2-) -> dTDP-4-dehydro-6-deoxy-L-mannose(2-)  (cytoplasm)
   MetaNetX MNXR74752

8. myristoyl-lipoteichoic acid synthesis (n=24), linked, N-acetylglucosamine substituted, EC 2.7.8.-
   Myristoyllipoteichoic acid (n=24), linked, unsubstituted + 24 UDP-N-acetyl-alpha-D-glucosamine(2-) <-> 24 H+ + Myristoyllipoteichoic acid (n=24), linked, N-acetyl-D-glucosamine + 24 UDP  (cytoplasm)
   Genes: HMPREF1444_RS08075
   MetaNetX MNXR67455

9. palmitoyl-lipoteichoic acid synthesis (n=24), linked, N-acetylglucosamine substituted, EC 2.7.8.-
   Palmitoyllipoteichoic acid (n=24), linked, unsubstituted + 24 UDP-N-acetyl-alpha-D-glucosamine(2-) <-> 24 H+ + Palmitoyllipoteichoic acid (n=24), linked, N-acetyl-D-glucosamine + 24 UDP  (cytoplasm)
   Genes: HMPREF1444_RS08075
   MetaNetX MNXR67454

10. stearoyl-lipoteichoic acid synthesis (n=24), linked, N-acetylglucosamine substituted, EC 2.7.8.-
   Stearoyllipoteichoic acid (n=24), linked, unsubstituted + 24 UDP-N-acetyl-alpha-D-glucosamine(2-) <-> 24 H+ + Stearoyllipoteichoic acid (n=24), linked, N-acetyl-D-glucosamine + 24 UDP  (cytoplasm)
   Genes: HMPREF1444_RS08075
   MetaNetX MNXR67456

11. anteisopentadecanoyl-lipoteichoic acid synthesis (n=24), linked, N-acetylglucosamine substituted, EC 2.7.8.-
   Anteisopentadecanoyllipoteichoic acid (n=24), linked, unsubstituted + 24 UDP-N-acetyl-alpha-D-glucosamine(2-) <-> Anteisopentadecanoyllipoteichoic acid (n=24), linked, N-acetyl-D-glucosamine + 24 H+ + 24 UDP  (cytoplasm)
   Genes: HMPREF1444_RS08075
   MetaNetX MNXR67461

12. anteisoheptadecanoyl-lipoteichoic acid synthesis (n=24), linked, N-acetylglucosamine substituted, EC 2.7.8.-
   Anteisoheptadecanoyllipoteichoic acid (n=24), linked, unsubstituted + 24 UDP-N-acetyl-alpha-D-glucosamine(2-) <-> Anteisoheptadecanoyllipoteichoic acid (n=24), linked, N-acetyl-D-glucosamine + 24 H+ + 24 UDP  (cytoplasm)
   Genes: HMPREF1444_RS08075
   MetaNetX MNXR67458

13. isotetradecanoyl-lipoteichoic acid synthesis (n=24), linked, N-acetylglucosamine substituted, EC 2.7.8.-
   Isotetradecanoyllipoteichoic acid (n=24), linked, unsubstituted + 24 UDP-N-acetyl-alpha-D-glucosamine(2-) <-> 24 H+ + Isotetradecanoyllipoteichoic acid (n=24), linked, N-acetyl-D-glucosamine + 24 UDP  (cytoplasm)
   Genes: HMPREF1444_RS08075
   MetaNetX MNXR67459

14. isopentadecanoyl-lipoteichoic acid synthesis (n=24), linked, N-acetylglucosamine substituted, EC 2.7.8.-
   Isopentadecanoyllipoteichoic acid (n=24), linked, unsubstituted + 24 UDP-N-acetyl-alpha-D-glucosamine(2-) <-> 24 H+ + Isopentadecanoyllipoteichoic acid (n=24), linked, N-acetyl-D-glucosamine + 24 UDP  (cytoplasm)
   Genes: HMPREF1444_RS08075
   MetaNetX MNXR67460

15. isohexadecanoyl-lipoteichoic acid synthesis (n=24), linked, N-acetylglucosamine substituted, EC 2.7.8.-
   Isohexadecanoyllipoteichoic acid (n=24), linked, unsubstituted + 24 UDP-N-acetyl-alpha-D-glucosamine(2-) <-> 24 H+ + Isohexadecanoyllipoteichoic acid (n=24), linked, N-acetyl-D-glucosamine + 24 UDP  (cytoplasm)
   Genes: HMPREF1444_RS08075
   MetaNetX MNXR67462

16. isoheptadecanoyl-lipoteichoic acid synthesis (n=24), linked, N-acetylglucosamine substituted, EC 2.7.8.-
   Isoheptadecanoyllipoteichoic acid (n=24), linked, unsubstituted + 24 UDP-N-acetyl-alpha-D-glucosamine(2-) <-> 24 H+ + Isoheptadecanoyllipoteichoic acid (n=24), linked, N-acetyl-D-glucosamine + 24 UDP  (cytoplasm)
   Genes: HMPREF1444_RS08075
   MetaNetX MNXR67457

17. UDP-N-acetylenolpyruvoylglucosamine reductase, EC 1.1.1.158
   H+ + NADPH + UDP-N-acetyl-3-O-(1-carboxyvinyl)-D-glucosamine -> NADP+ + UDP-N-acetylmuramate  (cytoplasm)
   Genes: HMPREF1444_RS02585
   MetaNetX MNXR55988

18. UDP-N-acetylmuramoyl-L-alanine synthetase, EC 6.3.2.8
   L-alanine + ATP + UDP-N-acetylmuramate -> ADP + H+ + phosphate + UDP-N-acetylmuramoyl-L-alanine  (cytoplasm)
   Genes: HMPREF1444_RS05850
   MetaNetX MNXR55986

19. UDP-N-acetylmuramoyl-L-alanyl-D-glutamate synthetase, EC 6.3.2.9
   ATP + D-Glutamate + UDP-N-acetylmuramoyl-L-alanine -> ADP + H+ + phosphate + UDP-N-acetylmuramoyl-L-alanyl-D-glutamate  (cytoplasm)
   Genes: HMPREF1444_RS06520
   MetaNetX MNXR5205

20. UDP-N-acetylmuramoyl-L-alanyl-D-glutamyl-meso-2,6-diaminopimelate synthetase, EC 6.3.2.13
   meso-2,6-Diaminoheptanedioate + ATP + UDP-N-acetylmuramoyl-L-alanyl-D-glutamate -> ADP + H+ + phosphate + UDP-N-acetylmuramoyl-L-alanyl-D-gamma-glutamyl-meso-2,6-diaminopimelate  (cytoplasm)
   Genes: HMPREF1444_RS08510
   MetaNetX MNXR5186

21. UDP-N-acetylmuramoyl-L-alanyl-D-glutamyl-meso-2,6-diaminopimeloyl-D-alanyl-D-alanine synthetase, EC 6.3.2.15
   D-Alanyl-D-alanine + ATP + UDP-N-acetylmuramoyl-L-alanyl-D-gamma-glutamyl-meso-2,6-diaminopimelate -> ADP + H+ + phosphate + UDP-N-acetylmuramoyl-L-alanyl-D-glutamyl-meso-2,6-diaminopimeloyl-D-alanyl-D-alanine  (cytoplasm)
   MetaNetX MNXR5251

22. phospho-N-acetylmuramoyl-pentapeptide-transferase (meso-2,6-diaminopimelate), EC 2.7.8.13
   Undecaprenyl phosphate + UDP-N-acetylmuramoyl-L-alanyl-D-glutamyl-meso-2,6-diaminopimeloyl-D-alanyl-D-alanine -> Undecaprenyl-diphospho-N-acetylmuramoyl-L-alanyl-D-glutamyl-meso-2,6-diaminopimeloyl-D-alanyl-D-alanine + UMP  (cytoplasm)
   Genes: HMPREF1444_RS06525
   MetaNetX MNXR4101

23. UDP-N-acetylglucosamine-N-acetylmuramyl-(pentapeptide)pyrophosphoryl-undecaprenol N-acetylglucosamine transferase, EC 2.4.1.227
   UDP-N-acetyl-alpha-D-glucosamine(2-) + Undecaprenyl-diphospho-N-acetylmuramoyl-L-alanyl-D-glutamyl-meso-2,6-diaminopimeloyl-D-alanyl-D-alanine -> H+ + Undecaprenyl-diphospho-N-acetylmuramoyl-(N-acetylglucosamine)-L-ala-D-glu-meso-2,6-diaminopimeloyl-D-ala-D-ala + UDP  (cytoplasm)
   Genes: HMPREF1444_RS06155
   MetaNetX MNXR55985

24. glutamine synthetase (uaagmda), EC 6.3.1.2
   ATP + Ammonium + Undecaprenyl-diphospho-N-acetylmuramoyl-(N-acetylglucosamine)-L-ala-D-glu-meso-2,6-diaminopimeloyl-D-ala-D-ala -> ADP + H+ + phosphate + Undecaprenyl-diphospho-N-acetylmuramoyl-(N-acetylglucosamine)-L-alanyl-D-glutaminyl-meso-2,6-diaminopimeloyl-D-alanyl-D-alanine  (cytoplasm)
   Genes: HMPREF1444_RS06445
   MetaNetX MNXR83021

25. Peptidoglycan subunit synthesis
   Peptidoglycan polymer (n-1 subunits) + H+ + Undecaprenyl-diphospho-N-acetylmuramoyl-(N-acetylglucosamine)-L-ala-D-glu-meso-2,6-diaminopimeloyl-D-ala-D-ala -> Peptidoglycan polymer (n subunits) + CO2 + Undecaprenyl diphosphate  (cytoplasm)
   Genes: HMPREF1444_RS05730
   MetaNetX MNXR67415

26. undecaprenyl-diphosphatase, EC 3.6.1.27
   H2O + Undecaprenyl diphosphate -> H+ + phosphate + Undecaprenyl phosphate  (cytoplasm)
   MetaNetX MNXR55989

27. UDP-N-acetylglucosamine:undecaprenylphosphate N-acetylglucosamine -1-phosphate transferase, EC 2.7.8.33
   UDP-N-acetyl-alpha-D-glucosamine(2-) + Undecaprenyl phosphate -> UMP + Undecaprenyl diphospho N-acetyl-glucosamine  (cytoplasm)
   Genes: HMPREF1444_RS08075
   MetaNetX MNXR81467

28. phospho-N-acetylmuramoyl-pentapeptide-transferase (gamma-glutamate), EC 2.7.8.13
   UDP-N-acetylmuramoyl-L-alanyl-gamma-D-glutamyl-L-lysyl-D-alanyl-D-alanine + Undecaprenyl phosphate -> Undecaprenyl-diphospho-N-acetylmuramoyl-L-alanyl-gamma-D-glutamyl-L-lysyl-D-alanyl-D-alanine + UMP  (cytoplasm)
   Genes: HMPREF1444_RS06525
   MetaNetX MNXR55822

29. UDP-N-acetylglucosamine-N-acetylmuramyl-(pentapeptide)pyrophosphoryl-undecaprenol N-acetylglucosamine transferase, EC 2.4.1.227
   Undecaprenyl-diphospho-N-acetylmuramoyl-L-alanyl-gamma-D-glutamyl-L-lysyl-D-alanyl-D-alanine + UDP-N-acetyl-alpha-D-glucosamine(2-) -> H+ + Undecaprenyl-diphospho-N-acetylmuramoyl-(N-acetylglucosamine)-L-alanyl-gamma-D-glutamyl-L-lysyl-D-alanyl-D-alanine + UDP  (cytoplasm)
   Genes: HMPREF1444_RS06155
   MetaNetX MNXR55984

30. glutamine synthetase (uaaGgla), EC 6.3.1.2
   ATP + Ammonium + Undecaprenyl-diphospho-N-acetylmuramoyl-(N-acetylglucosamine)-L-alanyl-gamma-D-glutamyl-L-lysyl-D-alanyl-D-alanine -> ADP + H+ + phosphate + Undecaprenyl-diphospho-N-acetylmuramoyl-(N-acetylglucosamine)-L-alanyl-D-isoglutaminyl-L-lysyl-D-alanyl-D-alanine  (cytoplasm)
   Genes: HMPREF1444_RS06445
   MetaNetX MNXR83020

31. Undecaprenyl diphosphate synthase, EC 2.5.1.31
   Farnesyl diphosphate + 8 Isopentenyl diphosphate -> 8 Diphosphate + Undecaprenyl diphosphate  (cytoplasm)
   Genes: HMPREF1444_RS09130
   MetaNetX MNXR55990

32. URFGTT, EC 2.1.1.-
   2-Octaprenyl-6-methoxy-1,4-benzoquinone + S-Adenosyl-L-methionine -> 2-Octaprenyl-3-methyl-6-methoxy-1,4-benzoquinone + S-Adenosyl-L-homocysteine + H+  (cytoplasm)
   Genes: 1159072.3.578_13.peg
   MetaNetX MNXR56039

Genes: HMPREF1444_RS08075, 1159072.3.1353_5_4.peg, HMPREF1444_RS06445, HMPREF1444_RS08435, HMPREF1444_RS07835, HMPREF1444_RS06525, HMPREF1444_RS05730, 1159072.3.360_3.peg, 1159072.3.745_3.peg, HMPREF1444_RS08510, HMPREF1444_RS06155, HMPREF1444_RS06520, HMPREF1444_RS05850, HMPREF1444_RS02585, HMPREF1444_RS09130, 1159072.3.578_13.peg

Subsystem: Cell wall biosynthesis